Fluorobenzoate degradation - Paraburkholderia sp. 22B1P
KEGG pathway pazz00364
Organism: Paraburkholderia sp. 22B1P (Prokaryotes > Bacteria > Betaproteobacteria > Paraburkholderia)
Derived from the reference map by orthology, which does not show that the pathway is active here.
Only part of this genome's gene assignments is listed here.
Class: Metabolism > Xenobiotics biodegradation and metabolism

## Reactions
* 2-Bromomaleylacetate => 2-Maleylacetate. 2-Bromomaleylacetate + NADH + H+ <=> 2-Maleylacetate + NAD+ + Bromide (R07781, EC 1.3.1.32). Catalysed by maleylacetate reductase: tfdF (PBP221_13480), PBP221_39860.
* Bromoxynil => 3,5-Dibromo-4-hydroxybenzamide. Bromoxynil + H2O <=> 3,5-Dibromo-4-hydroxybenzamide (R07780, EC 4.2.1.84). Catalysed by nitrile hydratase subunit alpha: nthA (PBP221_40310), nthA (PBP221_55000), nthA (PBP221_57490); nitrile hydratase subunit beta: nthB (PBP221_40320), nthB (PBP221_54990), nthB (PBP221_57500).
* 2-Fluorobenzoate => 2-Fluorocyclohexadiene-cis,cis-1,2-diol-1-carboxylate. 2-Fluorobenzoate + NADH + H+ + Oxygen <=> 2-Fluorocyclohexadiene-cis,cis-1,2-diol-1-carboxylate + NAD+ (R08100, EC 1.14.12.10). Catalysed by benzoate/toluate 1,2-dioxygenase subunit alpha: benA (PBP221_46670); benzoate/toluate 1,2-dioxygenase subunit beta: benB (PBP221_46680); benzoate/toluate 1,2-dioxygenase reductase component: benC (PBP221_46690).
* 2-Fluorobenzoate => 6-Fluorocyclohexadiene-cis,cis-1,2-diol-1-carboxylate. 2-Fluorobenzoate + NADH + H+ + Oxygen <=> 6-Fluorocyclohexadiene-cis,cis-1,2-diol-1-carboxylate + NAD+ (R08101, EC 1.14.12.10). Catalysed by benzoate/toluate 1,2-dioxygenase subunit alpha: benA; benzoate/toluate 1,2-dioxygenase subunit beta: benB; benzoate/toluate 1,2-dioxygenase reductase component: benC.
* 3-Fluorocatechol => 2-Fluoro-cis,cis-muconate. 3-Fluorocatechol + Oxygen <=> 2-Fluoro-cis,cis-muconate (R08114, EC 1.13.11.1). Catalysed by catechol 1,2-dioxygenase: catA (PBP221_55940).
* 2-Fluoro-cis,cis-muconate <=> 5-Fluoromuconolactone (R08119, EC 5.5.1.7). Catalysed by chloromuconate cycloisomerase: tfdD (PBP221_13460).
* 5-Fluoromuconolactone => 2-Maleylacetate. 5-Fluoromuconolactone + H2O <=> 2-Maleylacetate + Hydrofluoric acid (R08120, EC 3.1.1.45). Catalysed by carboxymethylenebutenolidase: tfdE (PBP221_13470), PBP221_36430.
* 4-Fluorocatechol => 3-Fluoro-cis,cis-muconate. 4-Fluorocatechol + Oxygen <=> 3-Fluoro-cis,cis-muconate (R08115, EC 1.13.11.1). Catalysed by catechol 1,2-dioxygenase: catA.
* 3-Fluoro-cis,cis-muconate <=> 4-Fluoromuconolactone (R08116, EC 5.5.1.1). Catalysed by muconate cycloisomerase: PBP221_55950.
* 4-Fluoromuconolactone => 2-Maleylacetate. 4-Fluoromuconolactone + H2O <=> 2-Maleylacetate + Hydrofluoric acid (R08121, EC 3.1.1.45). Catalysed by carboxymethylenebutenolidase: tfdE, PBP221_36430.
* 3-Fluorobenzoate => 3-Fluorocyclohexadiene-cis,cis-1,2-diol-1-carboxylate. 3-Fluorobenzoate + NADH + Oxygen + H+ <=> 3-Fluorocyclohexadiene-cis,cis-1,2-diol-1-carboxylate + NAD+ (R08108, EC 1.14.12.10). Catalysed by benzoate/toluate 1,2-dioxygenase subunit alpha: benA; benzoate/toluate 1,2-dioxygenase subunit beta: benB; benzoate/toluate 1,2-dioxygenase reductase component: benC.
* 3-Fluorocyclohexadiene-cis,cis-1,2-diol-1-carboxylate => 3-Fluorocatechol. 3-Fluorocyclohexadiene-cis,cis-1,2-diol-1-carboxylate + NAD+ <=> 3-Fluorocatechol + NADH + CO2 + H+ (R08111, EC 1.3.1.25). Catalysed by dihydroxycyclohexadiene carboxylate dehydrogenase: benD (PBP221_46700).
* 3-Fluorobenzoate => 5-Fluorocyclohexadiene-cis,cis-1,2-diol-1-carboxylate. 3-Fluorobenzoate + NADH + H+ + Oxygen <=> 5-Fluorocyclohexadiene-cis,cis-1,2-diol-1-carboxylate + NAD+ (R08109, EC 1.14.12.10). Catalysed by benzoate/toluate 1,2-dioxygenase subunit alpha: benA; benzoate/toluate 1,2-dioxygenase subunit beta: benB; benzoate/toluate 1,2-dioxygenase reductase component: benC.
* 5-Fluorocyclohexadiene-cis,cis-1,2-diol-1-carboxylate => 4-Fluorocatechol. 5-Fluorocyclohexadiene-cis,cis-1,2-diol-1-carboxylate + NAD+ <=> 4-Fluorocatechol + NADH + CO2 + H+ (R08112, EC 1.3.1.25). Catalysed by dihydroxycyclohexadiene carboxylate dehydrogenase: benD.
* 4-Fluorobenzoate => 4-Fluorocyclohexadiene-cis,cis-1,2-diol-1-carboxylate. 4-Fluorobenzoate + NADH + H+ + Oxygen <=> 4-Fluorocyclohexadiene-cis,cis-1,2-diol-1-carboxylate + NAD+ (R08110, EC 1.14.12.10). Catalysed by benzoate/toluate 1,2-dioxygenase subunit alpha: benA; benzoate/toluate 1,2-dioxygenase subunit beta: benB; benzoate/toluate 1,2-dioxygenase reductase component: benC.
* 4-Fluorocyclohexadiene-cis,cis-1,2-diol-1-carboxylate => 4-Fluorocatechol. 4-Fluorocyclohexadiene-cis,cis-1,2-diol-1-carboxylate + NAD+ <=> 4-Fluorocatechol + NADH + CO2 + H+ (R08113, EC 1.3.1.25). Catalysed by dihydroxycyclohexadiene carboxylate dehydrogenase: benD.
